One subsystem of AGORA2 Cutibacterium acnes HL056PA1, a genome-scale metabolic model of Cutibacterium acnes HL056PA1, version 2.01: 11 reactions and 12 genes.

reaction | equation | compartment | EC | gene rule | PMID
adenylsuccinate lyase | N6-(1,2-Dicarboxyethyl)-AMP <=> AMP + Fumarate | cytosol | 4.3.2.2 | (WP_002519663.1 or HMPREF9617_RS00345) or (WP_002519663.1 or HMPREF9617_RS00345) | -
adenylosuccinate lyase | (S)-2-[5-Amino-1-(5-phospho-D-ribosyl)imidazole-4-carboxamido]succinate <=> 5-Amino-1-(5-Phospho-D-ribosyl)imidazole-4-carboxamide + Fumarate | cytosol | 4.3.2.2 | (HMPREF9617_RS00345 or WP_002519663.1) or (WP_002519663.1 or HMPREF9617_RS00345) | -
Phosphoribosylaminoimidazolecarboxamide Formyltransferase | 10-Formyltetrahydrofolate + 5-Amino-1-(5-Phospho-D-ribosyl)imidazole-4-carboxamide <=> 5-Formamido-1-(5-phospho-D-ribosyl)imidazole-4-carboxamide + 5,6,7,8-Tetrahydrofolate | cytosol | 2.1.2.3 | 765119.3.1846_12.peg | -
IMP Cyclohydrolase | H2O + IMP <=> 5-Formamido-1-(5-phospho-D-ribosyl)imidazole-4-carboxamide | cytosol | 2.1.2.3, 3.5.4.10 | 765119.3.1846_12.peg | -
Glutamine Phosphoribosyldiphosphate Amidotransferase | L-glutamine + H2O + 5-Phospho-alpha-D-ribose 1-diphosphate => L-glutamate + Diphosphate + 5-Phospho-beta-D-ribosylamine | cytosol | 2.4.2.14 | 765119.3.1787.peg | -
phosphoribosylglycinamide synthetase | ATP + Glycine + 5-Phospho-beta-D-ribosylamine => ADP + N1-(5-Phospho-D-ribosyl)glycinamide + H+ + phosphate | cytosol | 6.3.4.13 | 765119.3.2344.peg | -
phosphoribosylglycinamide formyltransferase, irreversible | 10-Formyltetrahydrofolate + N1-(5-Phospho-D-ribosyl)glycinamide => N2-Formyl-N1-(5-phospho-D-ribosyl)glycinamide + H+ + 5,6,7,8-Tetrahydrofolate | cytosol | 2.1.2.2 | 765119.3.1847_3.peg | -
Phosphoribosylformylglycinamidine Synthase | ATP + N2-Formyl-N1-(5-phospho-D-ribosyl)glycinamide + L-glutamine + H2O => ADP + 2-(Formamido)-N1-(5-phospho-D-ribosyl)acetamidine + L-glutamate + H+ + phosphate | cytosol | 6.3.5.3 | 765119.3.1794_5.peg or 765119.3.2338_6.peg | -
phosphoribosylaminoimidazole synthase | ATP + 2-(Formamido)-N1-(5-phospho-D-ribosyl)acetamidine => ADP + 5-amino-1-(5-phospho-D-ribosyl)imidazole + 2 H+ + phosphate | cytosol | 6.3.3.1 | 765119.3.1786_8.peg | -
Phosphoribosylaminoimidazole carboxylase | 5-amino-1-(5-phospho-D-ribosyl)imidazole + ATP + Bicarbonate => 5-amino-1-(5-phospho-D-ribosyl)imidazole-4-carboxylate + ADP + H+ + phosphate | cytosol | 4.1.1.21 | 765119.3.293_22.peg or 765119.3.294_9.peg | -
phosphoribosylaminoimidazolesuccinocarboxamide synthase | 5-amino-1-(5-phospho-D-ribosyl)imidazole-4-carboxylate + L-aspartate + ATP => (S)-2-[5-Amino-1-(5-phospho-D-ribosyl)imidazole-4-carboxamido]succinate + ADP + H+ + phosphate | cytosol | 6.3.2.6 | 765119.3.2339_10.peg | -

Genes: WP_002519663.1, HMPREF9617_RS00345, 765119.3.1846_12.peg, 765119.3.293_22.peg, 765119.3.294_9.peg, 765119.3.1847_3.peg, 765119.3.1787.peg, 765119.3.2344.peg, 765119.3.1786_8.peg, 765119.3.2339_10.peg, 765119.3.1794_5.peg, 765119.3.2338_6.peg

Subsystem: Purine synthesis